Lactobacillus aviarius strain UMNLAv5 (Tjmoutinho/Lactobacillus): Reactions with no subsystem (part 2 of 2)
Organism: Ligilactobacillus aviarius
284 reactions and 177 genes.

- Malonyl-acyl-carrierprotein- + 4-methyl-hexanoyl-ACP → CO2 + ACP + 6-methyl-3-oxo-octanoyl-ACP in the cytosol. 4-methyl-hexanoyl-ACP:malonyl-[acyl-carrier-protein] C-acyltransferase (decarboxylating) (EC 2.3.1.0), encoded by (1606__SBML_DOT2SBML_DOT__peg_._1519 or 1606__SBML_DOT2SBML_DOT__peg_._975) and 1606__SBML_DOT2SBML_DOT__peg_._1515.
- NADPH + H+ + 6-methyl-3-oxo-octanoyl-ACP → NADP + 6-methyl-3-hydroxy-octanoyl-ACP in the cytosol. 6-methyl-3-oxo-octanoyl-ACP:NADP+ oxidoreductase (EC 1.1.1.0), no gene assigned.
- 6-methyl-3-hydroxy-octanoyl-ACP → H2O + 6-methyl-trans-oct-2-enoyl-ACP in the cytosol. 6-methyl-3-hydroxy-octanoyl-ACP hydro-lyase (EC 4.2.1.0), no gene assigned.
- NADH + H+ + 6-methyl-trans-oct-2-enoyl-ACP → NAD + 6-methyl-octanoyl-ACP in the cytosol. 6-methyl-trans-oct-2-enoyl-ACP:NAD+ oxidoreductase (A-specific) (EC 1.3.1.0), encoded by 1606__SBML_DOT2SBML_DOT__peg_._1509.
- Malonyl-acyl-carrierprotein- + 6-methyl-octanoyl-ACP → CO2 + ACP + 8-methyl-3-oxo-decanoyl-ACP in the cytosol. 6-methyl-octanoyl-ACP:malonyl-[acyl-carrier-protein] C-acyltransferase (decarboxylating) (EC 2.3.1.0), encoded by (1606__SBML_DOT2SBML_DOT__peg_._1519 or 1606__SBML_DOT2SBML_DOT__peg_._975) and 1606__SBML_DOT2SBML_DOT__peg_._1515.
- NADPH + H+ + 8-methyl-3-oxo-decanoyl-ACP → NADP + 8-methyl-3-hydroxy-decanoyl-ACP in the cytosol. 8-methyl-3-oxo-decanoyl-ACP:NADP+ oxidoreductase (EC 1.1.1.0), no gene assigned.
- 8-methyl-3-hydroxy-decanoyl-ACP → H2O + 8-methyl-trans-dec-2-enoyl-ACP in the cytosol. 8-methyl-3-hydroxy-decanoyl-ACP hydro-lyase (EC 4.2.1.0), no gene assigned.
- NADH + H+ + 8-methyl-trans-dec-2-enoyl-ACP → NAD + 8-methyl-decanoyl-ACP in the cytosol. 8-methyl-trans-dec-2-enoyl-ACP:NAD+ oxidoreductase (A-specific) (EC 1.3.1.0), encoded by 1606__SBML_DOT2SBML_DOT__peg_._1509.
- Malonyl-acyl-carrierprotein- + 8-methyl-decanoyl-ACP → CO2 + ACP + 10-methyl-3-oxo-dodecanoyl-ACP in the cytosol. 8-methyl-decanoyl-ACP:malonyl-[acyl-carrier-protein] C-acyltransferase (decarboxylating) (EC 2.3.1.0), encoded by (1606__SBML_DOT2SBML_DOT__peg_._1519 or 1606__SBML_DOT2SBML_DOT__peg_._975) and 1606__SBML_DOT2SBML_DOT__peg_._1515.
- NADPH + H+ + 10-methyl-3-oxo-dodecanoyl-ACP → NADP + 10-methyl-3-hydroxy-dodecanoyl-ACP in the cytosol. 10-methyl-3-oxo-dodecanoyl-ACP:NADP+ oxidoreductase (EC 1.1.1.0), no gene assigned.
- 10-methyl-3-hydroxy-dodecanoyl-ACP → H2O + 10-methyl-trans-dodec-2-enoyl-ACP in the cytosol. 10-methyl-3-hydroxy-dodecanoyl-ACP hydro-lyase (EC 4.2.1.0), no gene assigned.
- NADH + H+ + 10-methyl-trans-dodec-2-enoyl-ACP → NAD + 10-methyl-dodecanoyl-ACP in the cytosol. 10-methyl-trans-dodec-2-enoyl-ACP:NAD+ oxidoreductase (A-specific) (EC 1.3.1.0), encoded by 1606__SBML_DOT2SBML_DOT__peg_._1509.
- Malonyl-acyl-carrierprotein- + 10-methyl-dodecanoyl-ACP → CO2 + ACP + 12-methyl-3-oxo-tetra-decanoyl-ACP in the cytosol. 10-methyl-dodecanoyl-ACP:malonyl-[acyl-carrier-protein] C-acyltransferase (decarboxylating) (EC 2.3.1.0), encoded by (1606__SBML_DOT2SBML_DOT__peg_._1519 or 1606__SBML_DOT2SBML_DOT__peg_._975) and 1606__SBML_DOT2SBML_DOT__peg_._1515.
- NADPH + H+ + 12-methyl-3-oxo-tetra-decanoyl-ACP → NADP + 12-methyl-3-hydroxy-tetra-decanoyl-ACP in the cytosol. 12-methyl-3-oxo-tetra-decanoyl-ACP:NADP+ oxidoreductase (EC 1.1.1.0), no gene assigned.
- 12-methyl-3-hydroxy-tetra-decanoyl-ACP → H2O + 12-methyl-trans-tetra-dec-2-enoyl-ACP in the cytosol. 12-methyl-3-hydroxy-tetra-decanoyl-ACP hydro-lyase (EC 4.2.1.0), no gene assigned.
- NADH + H+ + 12-methyl-trans-tetra-dec-2-enoyl-ACP → NAD + 12-methyl-tetra-decanoyl-ACP in the cytosol. 12-methyl-trans-tetra-dec-2-enoyl-ACP:NAD+ oxidoreductase (A-specific) (EC 1.3.1.0), encoded by 1606__SBML_DOT2SBML_DOT__peg_._1509.
- Malonyl-acyl-carrierprotein- + 12-methyl-tetra-decanoyl-ACP → CO2 + ACP + 14-methyl-3-oxo-hexa-decanoyl-ACP in the cytosol. 12-methyl-tetra-decanoyl-ACP:malonyl-[acyl-carrier-protein] C-acyltransferase (decarboxylating) (EC 2.3.1.0), encoded by (1606__SBML_DOT2SBML_DOT__peg_._1519 or 1606__SBML_DOT2SBML_DOT__peg_._975) and 1606__SBML_DOT2SBML_DOT__peg_._1515.
- NADPH + H+ + 14-methyl-3-oxo-hexa-decanoyl-ACP → NADP + 14-methyl-3-hydroxy-hexa-decanoyl-ACP in the cytosol. 14-methyl-3-oxo-hexa-decanoyl-ACP:NADP+ oxidoreductase (EC 1.1.1.0), no gene assigned.
- 14-methyl-3-hydroxy-hexa-decanoyl-ACP → H2O + 14-methyl-trans-hexa-dec-2-enoyl-ACP in the cytosol. 14-methyl-3-hydroxy-hexa-decanoyl-ACP hydro-lyase (EC 4.2.1.0), no gene assigned.
- NADH + H+ + 14-methyl-trans-hexa-dec-2-enoyl-ACP → NAD + 14-methyl-hexa-decanoyl-ACP in the cytosol. 14-methyl-trans-hexa-dec-2-enoyl-ACP:NAD+ oxidoreductase (A-specific) (EC 1.3.1.0), encoded by 1606__SBML_DOT2SBML_DOT__peg_._1509.
- → DNA replication in the cytosol. DNA replication, encoded by 1606__SBML_DOT2SBML_DOT__peg_._1162 and 1606__SBML_DOT2SBML_DOT__peg_._1169 and 1606__SBML_DOT2SBML_DOT__peg_._1230 and 1606__SBML_DOT2SBML_DOT__peg_._1355 and 1606__SBML_DOT2SBML_DOT__peg_._204 and 1606__SBML_DOT2SBML_DOT__peg_._205 and 1606__SBML_DOT2SBML_DOT__peg_._209 and 1606__SBML_DOT2SBML_DOT__peg_._210 and 1606__SBML_DOT2SBML_DOT__peg_._213 and 1606__SBML_DOT2SBML_DOT__peg_._291 and 1606__SBML_DOT2SBML_DOT__peg_._409 and 1606__SBML_DOT2SBML_DOT__peg_._410 and 1606__SBML_DOT2SBML_DOT__peg_._419 and 1606__SBML_DOT2SBML_DOT__peg_._433 and 1606__SBML_DOT2SBML_DOT__peg_._439 and 1606__SBML_DOT2SBML_DOT__peg_._440 and 1606__SBML_DOT2SBML_DOT__peg_._637 and 1606__SBML_DOT2SBML_DOT__peg_._651 and 1606__SBML_DOT2SBML_DOT__peg_._699.
- H2O + gly-asp-L ⇌ Glycine + L-Aspartate in the cytosol. aminopeptidase (EC 3.4.13.18), encoded by 1606__SBML_DOT2SBML_DOT__peg_._1225.
- H2O + Gly-Phe ⇌ Glycine + L-Phenylalanine in the cytosol. Gly-Phe aminopeptidase (EC 3.4.11.2), encoded by 1606__SBML_DOT2SBML_DOT__peg_._1225.
- H2O + L-alanylglycine ⇌ Glycine + L-Alanine in the cytosol. aminopeptidase (EC 3.4.13.18), encoded by 1606__SBML_DOT2SBML_DOT__peg_._1225.
- H2O + Gly-Tyr ⇌ Glycine + L-Tyrosine in the cytosol. Gly-Try aminopeptidase (EC 3.4.11.2), encoded by 1606__SBML_DOT2SBML_DOT__peg_._1225.
- H2O + Gly-Gln ⇌ Glycine + L-Glutamine in the cytosol. aminopeptidase (EC 3.4.13.18), encoded by 1606__SBML_DOT2SBML_DOT__peg_._1225.
- H2O + Gly-Cys ⇌ Glycine + L-Cysteine in the cytosol. Gly-Cys aminopeptidase (EC 3.4.11.2), encoded by 1606__SBML_DOT2SBML_DOT__peg_._1225.
- H2O + gly-glu-L ⇌ L-Glutamate + Glycine in the cytosol. methionyl aminopeptidase, encoded by 1606__SBML_DOT2SBML_DOT__peg_._1225.
- ATP + L-Glutamate + 10-Formyltetrahydrofolate → ADP + Phosphate + H+ + 10-Formyl-THF-L-glutamate in the cytosol. 10-Formyltetrahydrofolate:L-glutamate ligase (ADP-forming) (EC 6.3.2.12, 6.3.2.17), encoded by 1606__SBML_DOT2SBML_DOT__peg_._766 and 1606__SBML_DOT2SBML_DOT__peg_._766.
- H2O + ala-L-glu-L ⇌ L-Glutamate + L-Alanine in the cytosol. methionyl aminopeptidase, encoded by 1606__SBML_DOT2SBML_DOT__peg_._1225.
- 2-Oxoglutarate + 4-Hydroxy-L-glutamate ⇌ L-Glutamate + 4-Hydroxy-2-oxoglutarate in the cytosol. 4-Hydroxy-L-glutamate:2-oxoglutarate aminotransferase (EC 2.6.1.23), encoded by 1606__SBML_DOT2SBML_DOT__peg_._147.
- ATP + L-Glutamate + H+ ⇌ ADP + L-Glutamyl 1-phosphate in the cytosol. ATP:L-glutamate 1-phosphotransferase (EC 2.7.2.13), encoded by 1606__SBML_DOT2SBML_DOT__peg_._127.
- H2O + ala-L-Thr-L ⇌ L-Alanine + L-Threonine in the cytosol. methionyl aminopeptidase, encoded by 1606__SBML_DOT2SBML_DOT__peg_._1225.
- H2O + Ala-Gln ⇌ L-Alanine + L-Glutamine in the cytosol. aminopeptidase (EC 3.4.13.18), encoded by 1606__SBML_DOT2SBML_DOT__peg_._1225.
- H2O + ala-L-asp-L ⇌ L-Alanine + L-Aspartate in the cytosol. aminopeptidase (EC 3.4.13.18), encoded by 1606__SBML_DOT2SBML_DOT__peg_._1225.
- H2O + Ala-His ⇌ L-Alanine + L-Histidine in the cytosol. aminopeptidase (EC 3.4.13.18), encoded by 1606__SBML_DOT2SBML_DOT__peg_._1225.
- H2O + H+ + met-L-ala-L ⇌ L-Alanine + L-Methionine in the cytosol. methionyl aminopeptidase, encoded by 1606__SBML_DOT2SBML_DOT__peg_._1225.
- H2O + Gly-Met ⇌ Glycine + L-Methionine in the cytosol. aminopeptidase (EC 3.4.13.18), encoded by 1606__SBML_DOT2SBML_DOT__peg_._1225.
- H2O + Gly-Leu ⇌ Glycine + L-Leucine in the cytosol. Gly-Leu aminopeptidase (EC 3.4.11.2), encoded by 1606__SBML_DOT2SBML_DOT__peg_._1225.
- H2O + Glycodeoxycholate ⇌ Glycine + Deoxycholate in the cytosol. Glycodeoxycholate amidohydrolase (EC 3.5.1.24), encoded by 1606__SBML_DOT2SBML_DOT__peg_._293 or 1606__SBML_DOT2SBML_DOT__peg_._384.
- H2O + gly-asn-L ⇌ Glycine + L-Asparagine in the cytosol. methionyl aminopeptidase, encoded by 1606__SBML_DOT2SBML_DOT__peg_._1225.
- H2O + Taurodeoxycholate ⇌ Taurine + Deoxycholate in the cytosol. Taurodeoxycholate amidohydrolase (EC 3.5.1.24), encoded by 1606__SBML_DOT2SBML_DOT__peg_._293 or 1606__SBML_DOT2SBML_DOT__peg_._384.
- ATP + L-Tyrosine + L-Cysteine + 1-deoxy-D-xylulose5-phosphate → H2O + CO2 + PPi + AMP + L-Alanine + 2 H+ + 4-Methyl-5--2-phosphoethyl-thiazole + 4-Hydroxy-benzylalcohol in the cytosol. thiazole phosphate synthesis, encoded by 1606__SBML_DOT2SBML_DOT__peg_._1333.
- ATP + H+ + ribose-5-phosphate ⇌ ADP + Ribose 1,5-bisphosphate in the cytosol. ATP:D-ribose-5-phosphate 1-phosphotransferase (EC 2.7.1.18), encoded by 1606__SBML_DOT2SBML_DOT__peg_._95.
- CTP + 1,2-diisohexadecanoyl-sn-glycerol 3-phosphate ⇌ PPi + H+ + CDP-1,2-diisohexadecanoylglycerol in the cytosol. isohexadecanoyl-phosphatidate cytidylyltransferase (EC 2.7.7.41), encoded by 1606__SBML_DOT2SBML_DOT__peg_._618.
- CMP-N-acetylneuraminate + GT1a ⇌ CMP + H+ + GQ1 in the cytosol. rxn03463 (EC 2.4.99.8), encoded by 1606__SBML_DOT2SBML_DOT__peg_._1384.
- H2O + LACT ⇌ D-Glucose + Galactose in the cytosol. Lactose galactohydrolase (EC 3.2.1.108, 3.2.1.23), encoded by 1606__SBML_DOT2SBML_DOT__peg_._1064 or 1606__SBML_DOT2SBML_DOT__peg_._1064.
- D-Glucose ⇌ D-Fructose in the cytosol. D-glucose aldose-ketose-isomerase (EC 5.3.1.5), encoded by 1606__SBML_DOT2SBML_DOT__peg_._890.
- ATP + D-Fructose ⇌ ADP + H+ + D-fructose-6-phosphate in the cytosol. ATP:D-fructose 6-phosphotransferase (EC 2.7.1.1, 2.7.1.4), encoded by 1606__SBML_DOT2SBML_DOT__peg_._583.
- ITP + D-fructose-6-phosphate ⇌ H+ + IDP + D-fructose-1,6-bisphosphate in the cytosol. ITP:D-fructose-6-phosphate 1-phosphotransferase (EC 2.7.1.11), encoded by 1606__SBML_DOT2SBML_DOT__peg_._165 or 1606__SBML_DOT2SBML_DOT__peg_._996.
- UTP + D-fructose-6-phosphate ⇌ UDP + H+ + D-fructose-1,6-bisphosphate in the cytosol. UTP:D-fructose-6-phosphate 1-phosphotransferase (EC 2.7.1.11), encoded by 1606__SBML_DOT2SBML_DOT__peg_._165 or 1606__SBML_DOT2SBML_DOT__peg_._996.
- ADP + D-fructose-6-phosphate ⇌ AMP + 2 H+ + D-fructose-1,6-bisphosphate in the cytosol. ADP:D-fructose-6-phosphate 1-phosphotransferase (EC 2.7.1.146), encoded by 1606__SBML_DOT2SBML_DOT__peg_._457 or 1606__SBML_DOT2SBML_DOT__peg_._882.
- CTP + D-fructose-6-phosphate ⇌ H+ + CDP + D-fructose-1,6-bisphosphate in the cytosol. CTP:D-fructose-6-phosphate 1-phosphotransferase (EC 2.7.1.11), encoded by 1606__SBML_DOT2SBML_DOT__peg_._165 or 1606__SBML_DOT2SBML_DOT__peg_._996.
- D-mannose-6-phosphate ⇌ D-fructose-6-phosphate in the cytosol. D-mannose-6-phosphate aldose-ketose-isomerase (EC 5.3.1.8), encoded by 1606__SBML_DOT2SBML_DOT__peg_._728.
- D-glucose-6-phosphate ⇌ D-fructose-6-phosphate in the cytosol. D-glucose-6-phosphate aldose-ketose-isomerase (EC 5.3.1.9), encoded by 1606__SBML_DOT2SBML_DOT__peg_._890.
- H2O + GA1 ⇌ Galactose + GA2 in the cytosol. Gal-beta1->3GalNAc-beta1->4Gal-beta1->4Glc-beta1->1'Cer galactohydrolase (EC 3.2.1.23), encoded by 1606__SBML_DOT2SBML_DOT__peg_._1064.
- ATP + Nucleoside phosphate ⇌ ADP + NDP in the cytosol. ATP:nucleoside-phosphate phosphotransferase (EC 2.7.4.4), encoded by 1606__SBML_DOT2SBML_DOT__peg_._654.
- 24 ATP + 24 D-Alanine + Myristoyllipoteichoic acid (n=24), linked, unsubstituted → 24 PPi + 24 AMP + 50 H+ + Myristoyllipoteichoic acid (n=24), linked, D-alanine substituted in the cytosol. myristoyl-lipoteichoic acid synthesis (n=24), unlinked, D-alanine substituted, encoded by 1606__SBML_DOT2SBML_DOT__peg_._669.
- CTP + 1,2-ditetradec-7-enoyl-sn-glycerol 3-phosphate ⇌ PPi + H+ + CDP-1,2-ditetradec-7-enoylglycerol in the cytosol. CDP-diacylglycerol synthetase (n-C14:1) (EC 2.7.7.41), encoded by 1606__SBML_DOT2SBML_DOT__peg_._618.
- CMP-N-acetylneuraminate + GD1a ⇌ CMP + H+ + GT1b in the cytosol. rxn03185 (EC 2.4.99.8), encoded by 1606__SBML_DOT2SBML_DOT__peg_._1384.
- H+ + 2-Aryl-2-methylmalonate ⇌ CO2 + 2-Arylpropionate in the cytosol. 2-Aryl-2-methylmalonate carboxy-lyase (EC 4.1.1.76), encoded by 1606__SBML_DOT2SBML_DOT__peg_._1124.
- ATP + Volemulose ⇌ ADP + Sedoheptulose 1-phosphate in the cytosol. ATP:sedoheptulose 1-phosphotransferase (EC 2.7.1.3), encoded by 1606__SBML_DOT2SBML_DOT__peg_._932.
- NADH + 2 H+ + Riboflavin ⇌ NAD + Reduced riboflavin in the cytosol. reduced-riboflavin:NAD+ oxidoreductase (EC 1.5.1.30, 1.5.1.41), encoded by 1606__SBML_DOT2SBML_DOT__peg_._1381.
- NAD + TTP ⇌ NADP + H+ + dTDP in the cytosol. NAD kinase (dTTP) (EC 2.7.1.23), encoded by 1606__SBML_DOT2SBML_DOT__peg_._1546.
- H2O + gly-pro-L → Glycine + L-Proline in the cytosol. methionyl aminopeptidase, encoded by 1606__SBML_DOT2SBML_DOT__peg_._1225.
- CTP + 1,2-diisotetradecanoyl-sn-glycerol 3-phosphate ⇌ PPi + H+ + CDP-1,2-diisotetradecanoylglycerol in the cytosol. isotetradecanoyl-phosphatidate cytidylyltransferase (EC 2.7.7.41), encoded by 1606__SBML_DOT2SBML_DOT__peg_._618.
- L-Lactate + Ubiquinone-8 → Pyruvate + Ubiquinol-8 in the cytosol. lactate oxidation (EC 1.1.2.3), encoded by 1606__SBML_DOT2SBML_DOT__peg_._22.
- H2O + H+ + Biuret ⇌ CO2 + NH3 + Urea in the cytosol. Biuret amidohydrolase (EC 3.5.1.84), encoded by 1606__SBML_DOT2SBML_DOT__peg_._1343 or 1606__SBML_DOT2SBML_DOT__peg_._311.
- 24 ATP + 24 D-Alanine + Isopentadecanoyllipoteichoic acid (n=24), linked, unsubstituted → 24 PPi + 24 AMP + 48 H+ + Isopentadecanoyllipoteichoic acid (n=24), linked, D-alanine substituted in the cytosol. isopentadecanoyl-lipoteichoic acid synthesis (n=24), unlinked, D-alanine substituted, encoded by 1606__SBML_DOT2SBML_DOT__peg_._669.
- NADH + H+ + 14-methyl-trans-pentadec-2-enoyl-ACP → NAD + 14-methyl-pentadecanoyl-ACP in the cytosol. 14-methyl-trans-pentadec-2-enoyl-ACP:NAD+ oxidoreductase (A-specific) (EC 1.3.1.0), encoded by 1606__SBML_DOT2SBML_DOT__peg_._1509.
- ATP + NH3 + Undecaprenyl-diphospho-N-acetylmuramoyl-(N-acetylglucosamine)-L-alanyl-D-glutamyl-L-lysyl-D-alanyl-D-alanine → ADP + Phosphate + H+ + Undecaprenyl-diphospho-N-acetylmuramoyl-(N-acetylglucosamine)-L-alanyl-D-glutaminyl-L-lysyl-D-alanyl-D-alanine in the cytosol. Undecaprenyl-diphospho-N-acetylmuramoyl-(N-acetylglucosamine)- (EC 6.3.1.2), encoded by 1606__SBML_DOT2SBML_DOT__peg_._655.
- NADH + H+ + 10-methyl-trans-undec-2-enoyl-ACP → NAD + 10-methyl-undecanoyl-ACP in the cytosol. 10-methyl-trans-undec-2-enoyl-ACP:NAD+ oxidoreductase (A-specific) (EC 1.3.1.0), encoded by 1606__SBML_DOT2SBML_DOT__peg_._1509.
- Malonyl-acyl-carrierprotein- + 10-methyl-undecanoyl-ACP → CO2 + ACP + 12-methyl-3-oxo-tridecanoyl-ACP in the cytosol. 10-methyl-undecanoyl-ACP:malonyl-[acyl-carrier-protein] C-acyltransferase (decarboxylating) (EC 2.3.1.0), encoded by (1606__SBML_DOT2SBML_DOT__peg_._1519 or 1606__SBML_DOT2SBML_DOT__peg_._975) and 1606__SBML_DOT2SBML_DOT__peg_._1515.
- NADH + H+ + 6-methyl-trans-hept-2-enoyl-ACP → NAD + 6-methyl-heptanoyl-ACP in the cytosol. 6-methyl-trans-hept-2-enoyl-ACP:NAD+ oxidoreductase (A-specific) (EC 1.3.1.0), encoded by 1606__SBML_DOT2SBML_DOT__peg_._1509.
- Malonyl-acyl-carrierprotein- + 6-methyl-heptanoyl-ACP → CO2 + ACP + 8-methyl-3-oxo-nonanoyl-ACP in the cytosol. 6-methyl-heptanoyl-ACP:malonyl-[acyl-carrier-protein] C-acyltransferase (decarboxylating) (EC 2.3.1.0), encoded by (1606__SBML_DOT2SBML_DOT__peg_._1519 or 1606__SBML_DOT2SBML_DOT__peg_._975) and 1606__SBML_DOT2SBML_DOT__peg_._1515.
- H+ + dATP + GMP ⇌ GDP + dADP in the cytosol. guanylate kinase (GMP:dATP), encoded by 1606__SBML_DOT2SBML_DOT__peg_._654.
- NAD + 5beta-Cholestane-3alpha,7alpha,26-triol ⇌ NADH + H+ + 3alpha,7alpha-Dihydroxy-5beta-cholestan-26-al in the cytosol. rxn03282 (EC 1.1.1.1), encoded by 1606__SBML_DOT2SBML_DOT__peg_._271 or 1606__SBML_DOT2SBML_DOT__peg_._272.
- → RNA transcription in the cytosol. RNA transcription, encoded by (1606__SBML_DOT2SBML_DOT__peg_._1256 or 1606__SBML_DOT2SBML_DOT__peg_._1257) and 1606__SBML_DOT2SBML_DOT__peg_._1039 and 1606__SBML_DOT2SBML_DOT__peg_._1185 and 1606__SBML_DOT2SBML_DOT__peg_._1280 and 1606__SBML_DOT2SBML_DOT__peg_._1281 and 1606__SBML_DOT2SBML_DOT__peg_._183 and 1606__SBML_DOT2SBML_DOT__peg_._184 and 1606__SBML_DOT2SBML_DOT__peg_._203 and 1606__SBML_DOT2SBML_DOT__peg_._638.
- H2O + 1-tetradec-7-enoyl-sn-glycerol 3-phosphate → 2 H+ + Glycerol-3-phosphate + tetradecenoate in the cytosol. Lysophospholipase L1 (2-acylglycerophosphotidate, n-C14:1) (periplasm) (EC 3.1.1.5), encoded by 1606__SBML_DOT2SBML_DOT__peg_._985.
- CTP + 1,2-didodecanoyl-sn-glycerol 3-phosphate ⇌ PPi + H+ + CDP-1,2-didodecanoylglycerol in the cytosol. CDP-diacylglycerol synthetase (n-C12:0) (EC 2.7.7.41), encoded by 1606__SBML_DOT2SBML_DOT__peg_._618.
- alpha-D-Hexose 1-phosphate ⇌ alpha-D-Hexose 6-phosphate in the cytosol. alpha-D-Hexose 1-phosphate 1,6-phosphomutase (EC 5.4.2.2), encoded by 1606__SBML_DOT2SBML_DOT__peg_._16.
- 24 ATP + 24 D-Alanine + Isotetradecanoyllipoteichoic acid (n=24), linked, unsubstituted → 24 PPi + 24 AMP + 48 H+ + Isotetradecanoyllipoteichoic acid (n=24), linked, D-alanine substituted in the cytosol. isotetradecanoyl-lipoteichoic acid synthesis (n=24), unlinked, D-alanine substituted, encoded by 1606__SBML_DOT2SBML_DOT__peg_._669.
- H2O + Ala-Leu → L-Alanine + L-Leucine in the cytosol. aminopeptidase (EC 3.4.13.18), encoded by 1606__SBML_DOT2SBML_DOT__peg_._1225.
- NAD + Secondary alcohol ⇌ NADH + H+ + Ketone in the cytosol. Secondary_alcohol:NAD+ oxidoreductase (EC 1.1.1.1), encoded by 1606__SBML_DOT2SBML_DOT__peg_._271 or 1606__SBML_DOT2SBML_DOT__peg_._272.
- → Protein biosynthesis in the cytosol. Protein biosynthesis, encoded by (1606__SBML_DOT2SBML_DOT__peg_._664 or 1606__SBML_DOT2SBML_DOT__peg_._961) and 1606__SBML_DOT2SBML_DOT__peg_._1013 and 1606__SBML_DOT2SBML_DOT__peg_._1014 and 1606__SBML_DOT2SBML_DOT__peg_._1015 and 1606__SBML_DOT2SBML_DOT__peg_._1016 and 1606__SBML_DOT2SBML_DOT__peg_._1017 and 1606__SBML_DOT2SBML_DOT__peg_._1018 and 1606__SBML_DOT2SBML_DOT__peg_._1019 and 1606__SBML_DOT2SBML_DOT__peg_._1020 and 1606__SBML_DOT2SBML_DOT__peg_._1021 and 1606__SBML_DOT2SBML_DOT__peg_._1022 and 1606__SBML_DOT2SBML_DOT__peg_._1023 and 1606__SBML_DOT2SBML_DOT__peg_._1024 and 1606__SBML_DOT2SBML_DOT__peg_._1025 and 1606__SBML_DOT2SBML_DOT__peg_._1026 and 1606__SBML_DOT2SBML_DOT__peg_._1027 and 1606__SBML_DOT2SBML_DOT__peg_._1028 and 1606__SBML_DOT2SBML_DOT__peg_._1029 and 1606__SBML_DOT2SBML_DOT__peg_._1030 and 1606__SBML_DOT2SBML_DOT__peg_._1031 and 1606__SBML_DOT2SBML_DOT__peg_._1032 and 1606__SBML_DOT2SBML_DOT__peg_._1036 and 1606__SBML_DOT2SBML_DOT__peg_._1037 and 1606__SBML_DOT2SBML_DOT__peg_._1038 and 1606__SBML_DOT2SBML_DOT__peg_._1040 and 1606__SBML_DOT2SBML_DOT__peg_._1045 and 1606__SBML_DOT2SBML_DOT__peg_._1087 and 1606__SBML_DOT2SBML_DOT__peg_._1329 and 1606__SBML_DOT2SBML_DOT__peg_._1356 and 1606__SBML_DOT2SBML_DOT__peg_._1357 and 1606__SBML_DOT2SBML_DOT__peg_._1374 and 1606__SBML_DOT2SBML_DOT__peg_._1376 and 1606__SBML_DOT2SBML_DOT__peg_._1394 and 1606__SBML_DOT2SBML_DOT__peg_._1415 and 1606__SBML_DOT2SBML_DOT__peg_._1455 and 1606__SBML_DOT2SBML_DOT__peg_._1456 and 1606__SBML_DOT2SBML_DOT__peg_._153 and 1606__SBML_DOT2SBML_DOT__peg_._212 and 1606__SBML_DOT2SBML_DOT__peg_._214 and 1606__SBML_DOT2SBML_DOT__peg_._286 and 1606__SBML_DOT2SBML_DOT__peg_._287 and 1606__SBML_DOT2SBML_DOT__peg_._288 and 1606__SBML_DOT2SBML_DOT__peg_._322 and 1606__SBML_DOT2SBML_DOT__peg_._323 and 1606__SBML_DOT2SBML_DOT__peg_._363 and 1606__SBML_DOT2SBML_DOT__peg_._364 and 1606__SBML_DOT2SBML_DOT__peg_._385 and 1606__SBML_DOT2SBML_DOT__peg_._386 and 1606__SBML_DOT2SBML_DOT__peg_._451 and 1606__SBML_DOT2SBML_DOT__peg_._452 and 1606__SBML_DOT2SBML_DOT__peg_._468 and 1606__SBML_DOT2SBML_DOT__peg_._557 and 1606__SBML_DOT2SBML_DOT__peg_._562 and 1606__SBML_DOT2SBML_DOT__peg_._59 and 1606__SBML_DOT2SBML_DOT__peg_._629 and 1606__SBML_DOT2SBML_DOT__peg_._633 and 1606__SBML_DOT2SBML_DOT__peg_._644 and 1606__SBML_DOT2SBML_DOT__peg_._650 and 1606__SBML_DOT2SBML_DOT__peg_._686 and 1606__SBML_DOT2SBML_DOT__peg_._695 and 1606__SBML_DOT2SBML_DOT__peg_._696 and 1606__SBML_DOT2SBML_DOT__peg_._698 and 1606__SBML_DOT2SBML_DOT__peg_._761 and 1606__SBML_DOT2SBML_DOT__peg_._765 and 1606__SBML_DOT2SBML_DOT__peg_._814 and 1606__SBML_DOT2SBML_DOT__peg_._821 and 1606__SBML_DOT2SBML_DOT__peg_._839 and 1606__SBML_DOT2SBML_DOT__peg_._948 and 1606__SBML_DOT2SBML_DOT__peg_._954 and 1606__SBML_DOT2SBML_DOT__peg_._955 and 1606__SBML_DOT2SBML_DOT__peg_._965 and 1606__SBML_DOT2SBML_DOT__peg_._984 and 1606__SBML_DOT2SBML_DOT__peg_._999.
- CTP + 1,2-dihexadec-9-enoyl-sn-glycerol 3-phosphate ⇌ PPi + H+ + CDP-1,2-dihexadec-9-enoylglycerol in the cytosol. CDP-diacylglycerol synthetase (n-C16:1) (EC 2.7.7.41), encoded by 1606__SBML_DOT2SBML_DOT__peg_._618.
- CTP + 1,2-dianteisopentadecanoyl-sn-glycerol 3-phosphate ⇌ PPi + H+ + CDP-1,2-dianteisopentadecanoylglycerol in the cytosol. anteisopentadecanoyl-phosphatidate cytidylyltransferase (EC 2.7.7.41), encoded by 1606__SBML_DOT2SBML_DOT__peg_._618.
- H2O + 2-Acyl-sn-glycero-3-phosphoglycerol tetradec-7-enoyl → H+ + Glycerophosphoglycerol + tetradecenoate in the cytosol. Lysophospholipase L2 (2-acylglycerophosphoglycerol, n-C14:1) (EC 3.1.1.5), encoded by 1606__SBML_DOT2SBML_DOT__peg_._985.
- 24 ATP + 24 D-Alanine + Palmitoyllipoteichoic acid (n=24), linked, unsubstituted → 24 PPi + 24 AMP + 48 H+ + Palmitoyllipoteichoic acid (n=24), linked, D-alanine substituted in the cytosol. palmitoyl-lipoteichoic acid synthesis (n=24), unlinked, D-alanine substituted, encoded by 1606__SBML_DOT2SBML_DOT__peg_._669.
- 24 ATP + 24 D-Alanine + Isohexadecanoyllipoteichoic acid (n=24), linked, unsubstituted → 24 PPi + 24 AMP + 48 H+ + Isohexadecanoyllipoteichoic acid (n=24), linked, D-alanine substituted in the cytosol. isohexadecanoyl-lipoteichoic acid synthesis (n=24), unlinked, D-alanine substituted, encoded by 1606__SBML_DOT2SBML_DOT__peg_._669.
- UDP-glucosamine ⇌ UDP-galactosamine in the cytosol. UDPglucosamine 4-epimerase (EC 5.1.3.16), encoded by 1606__SBML_DOT2SBML_DOT__peg_._1063 or 1606__SBML_DOT2SBML_DOT__peg_._1115 or 1606__SBML_DOT2SBML_DOT__peg_._1117 or 1606__SBML_DOT2SBML_DOT__peg_._143.
- H2O + Arbutin-6P ⇌ D-glucose-6-phosphate + Quinol in the cytosol. Arbutin 6-phosphate glucohydrolase (EC 3.2.1.86), encoded by 1606__SBML_DOT2SBML_DOT__peg_._225 or 1606__SBML_DOT2SBML_DOT__peg_._250.
- H2O + O-Acylcarnitine ⇌ Carboxylic acid + H+ + Carnitine in the cytosol. O-Acylcarnitine acylhydrolase (EC 3.1.1.28), encoded by 1606__SBML_DOT2SBML_DOT__peg_._1543.
- H2O + Amide ⇌ NH3 + Carboxylic acid in the cytosol. rxn07056 (EC 3.5.1.1, 3.5.1.12, 3.5.1.19), encoded by 1606__SBML_DOT2SBML_DOT__peg_._1047.
- H2O + Salicin-6P → D-glucose-6-phosphate + Saligenin in the cytosol. 6-phospho-beta-glucosidase, encoded by 1606__SBML_DOT2SBML_DOT__peg_._225 or 1606__SBML_DOT2SBML_DOT__peg_._250.
- hexadecanoyl-acp + Malonyl-acyl-carrierprotein- → CO2 + ACP + 3-Oxooctodecanoyl-ACP in the cytosol. 3-Oxooctodecanoyl-ACP:malonyl-[acyl-carrier-protein] C-acyltransferase (decarboxylating) (EC 2.3.1.0), encoded by (1606__SBML_DOT2SBML_DOT__peg_._1519 or 1606__SBML_DOT2SBML_DOT__peg_._975) and 1606__SBML_DOT2SBML_DOT__peg_._1515.
- H2O + 5-Hydroxyisourate → CO2 + H+ + (R)-Allantoin in the cytosol. rxn04132, no gene assigned.
- 24 ATP + 24 D-Alanine + Anteisopentadecanoyllipoteichoic acid (n=24), linked, unsubstituted → 24 PPi + 24 AMP + 47 H+ + Anteisopentadecanoyllipoteichoic acid (n=24), linked, D-alanine substituted in the cytosol. anteisopentadecanoyl-lipoteichoic acid synthesis (n=24), unlinked, D-alanine substituted, encoded by 1606__SBML_DOT2SBML_DOT__peg_._669.
- H2O + 2-Acyl-sn-glycero-3-phosphoethanolamine tetradec-7-enoyl → H+ + Glycerophosphoethanolamine + tetradecenoate in the cytosol. Lysophospholipase L2 (2-acylglycerophosphoethanolamine, n-C14:1) (EC 3.1.1.5), encoded by 1606__SBML_DOT2SBML_DOT__peg_._985.
- ATP + Protein histidine ⇌ ADP + H+ + Protein N-pros-phosphohistidine in the cytosol. ATP:protein-L-histidine N(pi)-phosphotransferase (EC 2.7.13.1), encoded by 1606__SBML_DOT2SBML_DOT__peg_._1241 or 1606__SBML_DOT2SBML_DOT__peg_._201 or 1606__SBML_DOT2SBML_DOT__peg_._352.
- CTP + 1,2-dioctadec-11-enoyl-sn-glycerol 3-phosphate ⇌ PPi + H+ + CDP-1,2-dioctadec-11-enoylglycerol in the cytosol. CDP-diacylglycerol synthetase (n-C18:1) (EC 2.7.7.41), encoded by 1606__SBML_DOT2SBML_DOT__peg_._618.
- CMP-N-acetylneuraminate + GM2 ⇌ CMP + H+ + GD2 in the cytosol. rxn06750 (EC 2.4.99.8), encoded by 1606__SBML_DOT2SBML_DOT__peg_._1384.
- H+ + Malonate → CO2 + Acetate in the cytosol. malonate carboxy-lyase (biotin-independent/biotin-dependent) (EC 4.1.1.88, 4.1.1.89), encoded by (1606__SBML_DOT2SBML_DOT__peg_._1139 or 1606__SBML_DOT2SBML_DOT__peg_._863) and 1606__SBML_DOT2SBML_DOT__peg_._861 and 1606__SBML_DOT2SBML_DOT__peg_._861 and 1606__SBML_DOT2SBML_DOT__peg_._862.
- CTP + 1,2-dihexadecanoyl-sn-glycerol 3-phosphate ⇌ PPi + H+ + CDP-1,2-dihexadecanoylglycerol in the cytosol. CDP-diacylglycerol synthetase (n-C16:0) (EC 2.7.7.41), encoded by 1606__SBML_DOT2SBML_DOT__peg_._618.
- NADH + H+ + 4-methyl-trans-pent-2-enoyl-ACP → NAD + 4-methyl-pentanoyl-ACP in the cytosol. 4-methyl-trans-pent-2-enoyl-ACP:NAD+ oxidoreductase (A-specific) (EC 1.3.1.0), encoded by 1606__SBML_DOT2SBML_DOT__peg_._1509.
- Malonyl-acyl-carrierprotein- + 4-methyl-pentanoyl-ACP → CO2 + ACP + 6-methyl-3-oxo-heptanoyl-ACP in the cytosol. 4-methyl-pentanoyl-ACP:malonyl-[acyl-carrier-protein] C-acyltransferase (decarboxylating) (EC 2.3.1.0), encoded by (1606__SBML_DOT2SBML_DOT__peg_._1519 or 1606__SBML_DOT2SBML_DOT__peg_._975) and 1606__SBML_DOT2SBML_DOT__peg_._1515.
- H+ + 2-Oxo acid ⇌ CO2 + RCHO in the cytosol. 2-oxo-acid carboxy-lyase (aldehyde-forming) (EC 4.1.1.1), encoded by 1606__SBML_DOT2SBML_DOT__peg_._224.
- NADH + H+ + 12-methyl-trans-tridec-2-enoyl-ACP → NAD + 12-methyl-tridecanoyl-ACP in the cytosol. 12-methyl-trans-tridec-2-enoyl-ACP:NAD+ oxidoreductase (A-specific) (EC 1.3.1.0), encoded by 1606__SBML_DOT2SBML_DOT__peg_._1509.
- Malonyl-acyl-carrierprotein- + 12-methyl-tridecanoyl-ACP → CO2 + ACP + 14-methyl-3-oxo-pentadecanoyl-ACP in the cytosol. 12-methyl-tridecanoyl-ACP:malonyl-[acyl-carrier-protein] C-acyltransferase (decarboxylating) (EC 2.3.1.0), encoded by (1606__SBML_DOT2SBML_DOT__peg_._1519 or 1606__SBML_DOT2SBML_DOT__peg_._975) and 1606__SBML_DOT2SBML_DOT__peg_._1515.
- Protein serine ⇌ [Protein]-D-serine in the cytosol. [Protein]-L-serine epimerase (EC 5.1.1.16), encoded by 1606__SBML_DOT2SBML_DOT__peg_._1262.
- ADP + ribose-5-phosphate ⇌ Phosphate + ADPribose in the cytosol. ADP:D-ribose-5-phosphate adenylyltransferase (EC 2.7.7.35), encoded by 1606__SBML_DOT2SBML_DOT__peg_._1251.
- CMP-N-acetylneuraminate + alpha-N-Acetylneuraminyl-2,3-beta-D-galactosyl-R ⇌ CMP + H+ + alpha-N-Acetylneuraminyl-2,8-alpha-N-acetylneuraminyl-2,3-beta-D- galactosyl-R in the cytosol. CMP-N-acetylneuraminate:alpha-N-acetylneuraminyl-2,3-beta-D-galactoside alpha-2,8-N-acetylneuraminyltransferase (EC 2.4.99.8), encoded by 1606__SBML_DOT2SBML_DOT__peg_._1384.
- H2O + H+ + L-2-Lysophosphatidylethanolamine → Glycerophosphoethanolamine + ocdca in the cytosol. Lysophospholipase L1 (2-acylglycerophosphoethanolamine, n-C18:0) (periplasm) (EC 3.1.1.5), encoded by 1606__SBML_DOT2SBML_DOT__peg_._985.
- H2O + S-Methyl-3-phospho-1-thio-D-glycerate ⇌ Phosphate + H+ + S-Methyl-1-thio-D-glycerate in the cytosol. S-Methyl-3-phospho-1-thio-D-glycerate phosphohydrolase (EC 3.1.3.14), encoded by 1606__SBML_DOT2SBML_DOT__peg_._145.
- 3-Lysolecithin ⇌ 2-Lysolecithin in the cytosol. Lysolecithin 2,3-acylmutase (EC 5.4.1.1), encoded by 1606__SBML_DOT2SBML_DOT__peg_._113 or 1606__SBML_DOT2SBML_DOT__peg_._899.
- CTP + 1,2-diisopentadecanoyl-sn-glycerol 3-phosphate ⇌ PPi + H+ + CDP-1,2-diisopentadecanoylglycerol in the cytosol. isopentadecanoyl-phosphatidate cytidylyltransferase (EC 2.7.7.41), encoded by 1606__SBML_DOT2SBML_DOT__peg_._618.
- NAD + Dihydrolipoamide ⇌ NADH + H+ + Lipoamide in the cytosol. Dihydrolipoamide:NAD+ oxidoreductase (EC 1.8.1.4), encoded by 1606__SBML_DOT2SBML_DOT__peg_._623.
- H2O + 2-tetradec-7-enoyl-sn-glycerol 3-phosphate → 2 H+ + Glycerol-3-phosphate + tetradecenoate in the cytosol. Lysophospholipase L2 (2-acylglycerophosphotidate, n-C14:1) (EC 3.1.1.5), encoded by 1606__SBML_DOT2SBML_DOT__peg_._985.
- H2O + cellobiose 6-phoshate → D-Glucose + D-glucose-6-phosphate in the cytosol. 6-phospho-beta-D-glucosyl-(1->4)-D-glucose 6-phosphoglucohydrolase (EC 3.2.1.86), encoded by (1606__SBML_DOT2SBML_DOT__peg_._225 or 1606__SBML_DOT2SBML_DOT__peg_._250) or (1606__SBML_DOT2SBML_DOT__peg_._225 or 1606__SBML_DOT2SBML_DOT__peg_._250).
- NADH + H+ + 8-methyl-trans-non-2-enoyl-ACP → NAD + 8-methyl-nonanoyl-ACP in the cytosol. 8-methyl-trans-non-2-enoyl-ACP:NAD+ oxidoreductase (A-specific) (EC 1.3.1.0), encoded by 1606__SBML_DOT2SBML_DOT__peg_._1509.
- Malonyl-acyl-carrierprotein- + 8-methyl-nonanoyl-ACP → CO2 + ACP + 10-methyl-3-oxo-undecanoyl-ACP in the cytosol. 8-methyl-nonanoyl-ACP:malonyl-[acyl-carrier-protein] C-acyltransferase (decarboxylating) (EC 2.3.1.0), encoded by (1606__SBML_DOT2SBML_DOT__peg_._1519 or 1606__SBML_DOT2SBML_DOT__peg_._975) and 1606__SBML_DOT2SBML_DOT__peg_._1515.
- ATP + NH3 + Undecaprenyl-diphospho-N-acetylmuramoyl--N-acetylglucosamine-L-ala-D-glu-meso-2-6-diaminopimeloyl-D-ala-D-ala → ADP + Phosphate + H+ + Undecaprenyl-diphospho-N-acetylmuramoyl-(N-acetylglucosamine)-L-alanyl-D-glutaminyl-meso-2,6-diaminopimeloyl-D-alanyl-D-alanine in the cytosol. Undecaprenyl-diphospho-N-acetylmuramoyl-(N-acetylglucosamine)- (EC 6.3.1.2), encoded by 1606__SBML_DOT2SBML_DOT__peg_._655.
- AMP + Triphosphate ⇌ ADP + PPi in the cytosol. adenylate kinase (Inorganic triphosphate), encoded by 1606__SBML_DOT2SBML_DOT__peg_._1034 or 1606__SBML_DOT2SBML_DOT__peg_._1129.
- H2O + 5-Hydroxyisourate → CO2 + H+ + Allantoin in the cytosol. rxn04133, no gene assigned.
- H2O2 + trdrd → 2 H2O + trdox in the cytosol. hydrogen peroxide reductase (thioredoxin) (EC 1.11.1.-), encoded by Thioredoxin.
- NADH + H+ + trans-Octodec-2-enoyl-ACP → NAD + Octodecanoyl-ACP in the cytosol. trans-Octodec-2-enoyl-ACP:NAD+ oxidoreductase (A-specific) (EC 1.3.1.0), encoded by 1606__SBML_DOT2SBML_DOT__peg_._1509.
- CMP-N-acetylneuraminate + GM1 ⇌ CMP + H+ + GD1b in the cytosol. rxn06759 (EC 2.4.99.8), encoded by 1606__SBML_DOT2SBML_DOT__peg_._1384.
- CTP + 1,2-ditetradecanoyl-sn-glycerol 3-phosphate ⇌ PPi + H+ + CDP-1,2-ditetradecanoylglycerol in the cytosol. CDP-diacylglycerol synthetase (n-C14:0) (EC 2.7.7.41), encoded by 1606__SBML_DOT2SBML_DOT__peg_._618.
- 2-Dehydropantoate ⇌ Formaldehyde + 3-Methyl-2-oxobutanoate in the cytosol. 2-dehydropantoate formaldehyde-lyase (3-methyl-2-oxobutanoate-forming) (EC 2.1.2.11, 4.1.2.12), encoded by 1606__SBML_DOT2SBML_DOT__peg_._1433.
- Isopentenyldiphosphate + all-trans-Hexaprenyl diphosphate → PPi + H+ + all-trans-Heptaprenyl diphosphate in the cytosol. trans-hexaprenyltranstransferase (EC 2.5.1.-, 2.5.1.30), no gene assigned.
- Isopentenyldiphosphate + all-trans-Heptaprenyl diphosphate → PPi + H+ + Farnesylfarnesylgeraniol in the cytosol. rxn12008 (EC 2.5.1.-), no gene assigned.
- H2O + 30 UDP-glucose + 30 UDP-N-acetyl-D-galactosamine → 30 UDP + 30 H+ + 30 UMP + tcam in the cytosol. TECA4S, no gene assigned.
- NAD + H+ + 2 Cob(I)yrinate diamide → NADH + 2 Cob(II)yrinate diamide in the cytosol. cob(II)yrinic acid a,c-diamide reductase, no gene assigned.
- O2 + 2-Octaprenyl-6-methoxyphenol → H2O + 2-Octaprenyl-6-methoxy-1,4-benzoquinone in the cytosol. 2-octaprenyl-6-methoxyphenol hydroxylase, no gene assigned.
- 45 CDPglycerol + N-Acetyl-beta-D-mannosaminyl-1,4-N-acetyl-D- glucosaminyldiphosphoundecaprenol → 45 CMP + 45 H+ + Prenol-45n teichoic acid in the cytosol. CDP-glycerol:poly(glycerophosphate) glycerophosphotransferase (EC 2.7.8.12), no gene assigned.
- 45 ATP + 45 D-Alanine + Prenol-45n teichoic acid → 45 PPi + 45 AMP + 90 H+ + Prenol-45n teichoic acid-alanine substituted in the cytosol. D-alanine-poly(phosphoribitol) ligase (EC 6.1.1.13), encoded by 1606__SBML_DOT2SBML_DOT__peg_._669 and 1606__SBML_DOT2SBML_DOT__peg_._671 and 1606__SBML_DOT2SBML_DOT__peg_._672.
- 45 UDP-glucose + Prenol-45n teichoic acid → 45 UDP + Prenol-45n teichoic acid-glucose substituted in the cytosol. Poly(glycerol-phosphate) alpha-glucosyltransferase (EC 2.4.1.52), no gene assigned.
- H2O + L-Threonine phosphate → Phosphate + L-Threonine in the cytosol. phospho-L-threonine phosphatase (periplasmic), no gene assigned.
- O2 + 2 2-Octaprenylphenol → 2 2-Octaprenyl-6-hydroxyphenol in the cytosol. 2-octaprenylphenol hydroxylase, no gene assigned.
- ATP + H2CO3 + Holo-[carboxylase] ⇌ ADP + Phosphate + H+ + Carboxybiotin-carboxyl-carrier protein in the cytosol. biotin-carboxyl-carrier-protein:carbon-dioxide ligase (ADP-forming) (EC 6.3.4.14), encoded by 1606__SBML_DOT2SBML_DOT__peg_._1512 and 1606__SBML_DOT2SBML_DOT__peg_._1514 and 1606__SBML_DOT2SBML_DOT__peg_._264.
- Acetyl-CoA + Carboxybiotin-carboxyl-carrier protein → Malonyl-CoA + Holo-[carboxylase] in the cytosol. Acetyl-CoA:carbon-dioxide ligase (ADP-forming) (EC 6.4.1.2), encoded by 1606__SBML_DOT2SBML_DOT__peg_._1510 and 1606__SBML_DOT2SBML_DOT__peg_._1511.
- L-Lactate + Menaquinone 8 → Pyruvate + Menaquinol 8 in the cytosol. L-Lactate dehydrogenase (menaquinone) (EC 1.1.2.3), encoded by 1606__SBML_DOT2SBML_DOT__peg_._22.
- S-Adenosyl-homocysteine + Cobalt-precorrin 3 → S-Adenosyl-L-methionine + 2 H+ + Cobalt-precorrin 2 in the cytosol. Cobalt-precorrin-2 C(20)-methyltransferase (EC 2.1.1.151), no gene assigned.
- S-Adenosyl-L-methionine + 2-Demethylmenaquinone 8 → S-Adenosyl-homocysteine + H+ + Menaquinone 8 in the cytosol. S-adenosylmethione:2-demethylmenaquinone methyltransferase, no gene assigned.
- CO2 + 2 S-Adenosyl-homocysteine + H+ + Cobalt-precorrin 8 → 2 S-Adenosyl-L-methionine + Cobalt-precorrin 6B in the cytosol. precorrin-6Y C5,15-methyltransferase (decarboxylating) (EC 2.1.1.132), no gene assigned.
- S-Adenosyl-homocysteine + H+ + Acetaldehyde + Cobalt-precorrin 6 → H2O + S-Adenosyl-L-methionine + Cobalt-precorrin 5 in the cytosol. precorrin-5 C1-methyltransferase (EC 2.1.1.-), no gene assigned.
- S-Adenosyl-homocysteine + H+ + Menaquinone 7 → S-Adenosyl-L-methionine + 2dmmq7 in the cytosol. S-adenosylmethione:2-demthylmenaquinone methyltransferase (menaquinone 7), no gene assigned.
- NADH + CO2 + PPi + H+ + 2dmmq7 → NAD + 1-4-Dihydroxy-2-naphthoate + all-trans-Heptaprenyl diphosphate in the cytosol. 1,4-dihydroxy-2-naphthoate octaprenyltransferase, no gene assigned.